A KEGG organism pathway
Organism: Methylosinus sp. 3S-1 (Prokaryotes > Bacteria > Alphaproteobacteria > Methylosinus)
The steps and any description are KEGG's general ones. This genome's genes are matched to them by orthology.
Only part of this genome's gene assignments is listed here.

Reaction sequence 1 (genes listed for only part of it):
(1) L-Aspartate => 4-Phospho-L-aspartate. Reaction R00480.
(2) 4-Phospho-L-aspartate => L-Aspartate 4-semialdehyde. Reaction R02291.
(3) L-Aspartate 4-semialdehyde => (2S,4S)-4-Hydroxy-2,3,4,5-tetrahydrodipicolinate. Reaction R10147.
(4) (2S,4S)-4-Hydroxy-2,3,4,5-tetrahydrodipicolinate => 2,3,4,5-Tetrahydrodipicolinate. 2,3,4,5-Tetrahydrodipicolinate + NAD+ + H2O <=> (2S,4S)-4-Hydroxy-2,3,4,5-tetrahydrodipicolinate + NADH + H+ (R04198, EC 1.17.1.8). Catalysed by 4-hydroxy-tetrahydrodipicolinate reductase: dapB (Ms3S1_41880). Alternatively: 2,3,4,5-Tetrahydrodipicolinate + NADP+ + H2O <=> (2S,4S)-4-Hydroxy-2,3,4,5-tetrahydrodipicolinate + NADPH + H+ (R04199, EC 1.17.1.8). Catalysed by 4-hydroxy-tetrahydrodipicolinate reductase: dapB.
(5) 2,3,4,5-Tetrahydrodipicolinate => N-Succinyl-2-L-amino-6-oxoheptanedioate. Succinyl-CoA + 2,3,4,5-Tetrahydrodipicolinate + H2O <=> CoA + N-Succinyl-2-L-amino-6-oxoheptanedioate (R04365, EC 2.3.1.117). Catalysed by 2,3,4,5-tetrahydropyridine-2,6-dicarboxylate N-succinyltransferase: dapD (Ms3S1_32620).
(6) N-Succinyl-2-L-amino-6-oxoheptanedioate => N-Succinyl-LL-2,6-diaminoheptanedioate. Reaction R04475.
(7) N-Succinyl-LL-2,6-diaminoheptanedioate => LL-2,6-Diaminoheptanedioate. N-Succinyl-LL-2,6-diaminoheptanedioate + H2O <=> Succinate + LL-2,6-Diaminoheptanedioate (R02734, EC 3.5.1.18). Catalysed by succinyl-diaminopimelate desuccinylase: dapE (Ms3S1_18840).
(8) LL-2,6-Diaminoheptanedioate <=> meso-2,6-Diaminoheptanedioate (R02735, EC 5.1.1.7). Catalysed by diaminopimelate epimerase: dapF (Ms3S1_00450).
(9) meso-2,6-Diaminoheptanedioate => L-Lysine. Reaction R00451.

Reaction sequence 2 (genes listed for only part of it):
(1) Carbamoyl phosphate + L-Ornithine => L-Citrulline. Carbamoyl phosphate + L-Ornithine <=> Orthophosphate + L-Citrulline (R01398, EC 2.1.3.3). Catalysed by ornithine carbamoyltransferase: argF (Ms3S1_25780).
(2) L-Citrulline + L-Aspartate => N-(L-Arginino)succinate. Reaction R01954.
(3) N-(L-Arginino)succinate => L-Arginine + Fumarate. N-(L-Arginino)succinate <=> Fumarate + L-Arginine (R01086, EC 4.3.2.1). Catalysed by argininosuccinate lyase: argH (Ms3S1_23560).

Further reactions:
- Pyruvate => (S)-2-Acetolactate. (S)-2-Acetolactate + CO2 <=> 2 Pyruvate (R00226, EC 2.2.1.6). Catalysed by acetolactate synthase I/III small subunit: ilvN (Ms3S1_13570).
- 2-Oxobutanoate => (S)-2-Aceto-2-hydroxybutanoate. Pyruvate + 2-Oxobutanoate <=> (S)-2-Aceto-2-hydroxybutanoate + CO2 (R08648, EC 2.2.1.6). Catalysed by acetolactate synthase I/III small subunit: ilvN.
- L-Cystathionine => L-Homocysteine. L-Cystathionine + H2O <=> L-Homocysteine + Ammonia + Pyruvate (R01286, EC 4.4.1.13). Catalysed by cysteine-S-conjugate beta-lyase: metC (Ms3S1_00360).
- N-Acetyl-L-glutamate => N-Acetyl-L-glutamate 5-phosphate. ATP + N-Acetyl-L-glutamate <=> ADP + N-Acetyl-L-glutamate 5-phosphate (R02649, EC 2.7.2.8). Catalysed by acetylglutamate kinase: argB (Ms3S1_17130).
- N-Acetyl-L-glutamate 5-phosphate => N-Acetyl-L-glutamate 5-semialdehyde. N-Acetyl-L-glutamate 5-semialdehyde + Orthophosphate + NADP+ <=> N-Acetyl-L-glutamate 5-phosphate + NADPH + H+ (R03443, EC 1.2.1.38). Catalysed by N-acetyl-gamma-glutamyl-phosphate reductase: argC (Ms3S1_39560).
- 3-Dehydroquinate => 3-Dehydroshikimate. 3-Dehydroquinate <=> 3-Dehydroshikimate + H2O (R03084, EC 4.2.1.10). Catalysed by 3-dehydroquinate dehydratase II: aroQ (Ms3S1_09970).
- Glycerone phosphate <=> D-Glyceraldehyde 3-phosphate. D-Glyceraldehyde 3-phosphate <=> Glycerone phosphate (R01015, EC 5.3.1.1). Catalysed by triosephosphate isomerase (TIM): tpiA (Ms3S1_02690).
- D-Glyceraldehyde 3-phosphate <=> 3-Phospho-D-glyceroyl phosphate. D-Glyceraldehyde 3-phosphate + Orthophosphate + NAD+ <=> 3-Phospho-D-glyceroyl phosphate + NADH + H+ (R01061, EC 1.2.1.12). Catalysed by glyceraldehyde 3-phosphate dehydrogenase (phosphorylating): gap (Ms3S1_23430).
- L-Methionine => S-Adenosyl-L-methionine. Orthophosphate + Diphosphate + S-Adenosyl-L-methionine <=> ATP + L-Methionine + H2O (R00177, EC 2.5.1.6). Catalysed by S-adenosylmethionine synthetase: metK (Ms3S1_09620).
- Chorismate => Anthranilate. Chorismate + Ammonia <=> Anthranilate + Pyruvate + H2O (R00985, EC 4.1.3.27). Catalysed by anthranilate synthase component I: trpE (Ms3S1_40020).
- Chorismate => Anthranilate. Chorismate + L-Glutamine <=> Anthranilate + Pyruvate + L-Glutamate (R00986, EC 4.1.3.27). Catalysed by anthranilate synthase component I: trpE.
- D-Ribulose 5-phosphate <=> D-Ribose 5-phosphate. D-Ribose 5-phosphate <=> D-Ribulose 5-phosphate (R01056, EC 5.3.1.6). Catalysed by ribose 5-phosphate isomerase A: rpiA (Ms3S1_28050).
- L-Glutamate => L-Glutamyl 5-phosphate. ATP + L-Glutamate <=> ADP + L-Glutamyl 5-phosphate (R00239, EC 2.7.2.11). Catalysed by glutamate 5-kinase: proB (Ms3S1_04420).
- (R)-2-Methylmalate => 2-Methylmaleate. (R)-2-Methylmalate <=> 2-Methylmaleate + H2O (R03896, EC 4.2.1.35). Catalysed by 3-isopropylmalate/(R)-2-methylmalate dehydratase small subunit: leuD (Ms3S1_26240).
- 2-Methylmaleate => D-erythro-3-Methylmalate. 2-Methylmaleate + H2O <=> D-erythro-3-Methylmalate (R03898, EC 4.2.1.35). Catalysed by 3-isopropylmalate/(R)-2-methylmalate dehydratase small subunit: leuD.
- D-erythro-3-Methylmalate => 2-Oxobutanoate. 2-Oxobutanoate + CO2 + NADH + H+ <=> D-erythro-3-Methylmalate + NAD+ (R00994, EC 1.1.1.85). Catalysed by 3-isopropylmalate dehydrogenase: leuB (Ms3S1_37350).
- O-Phospho-L-serine => L-Serine. O-Phospho-L-serine + H2O <=> L-Serine + Orthophosphate (R00582, EC 3.1.3.3). Catalysed by phosphoserine phosphatase: serB (Ms3S1_36700).
- Phenylpyruvate => L-Phenylalanine. L-Phenylalanine + 2-Oxoglutarate <=> Phenylpyruvate + L-Glutamate (R00694, EC 2.6.1.9). Catalysed by histidinol-phosphate aminotransferase: hisC_1 (Ms3S1_14220), hisC_2 (Ms3S1_17600).
- 3-(4-Hydroxyphenyl)pyruvate => L-Tyrosine. L-Tyrosine + 2-Oxoglutarate <=> 3-(4-Hydroxyphenyl)pyruvate + L-Glutamate (R00734, EC 2.6.1.9). Catalysed by histidinol-phosphate aminotransferase: hisC_1, hisC_2.
- L-Serine => O-Acetyl-L-serine. L-Serine + Acetyl-CoA <=> O-Acetyl-L-serine + CoA (R00586, EC 2.3.1.30). Catalysed by serine O-acetyltransferase: cysE_1 (Ms3S1_00490), cysE_2 (Ms3S1_17220), Ms3S1_22590, cysE_3 (Ms3S1_24480).
- 3-(Imidazol-4-yl)-2-oxopropyl phosphate => L-Histidinol phosphate. L-Histidinol phosphate + 2-Oxoglutarate <=> 3-(Imidazol-4-yl)-2-oxopropyl phosphate + L-Glutamate (R03243, EC 2.6.1.9). Catalysed by histidinol-phosphate aminotransferase: hisC_1, hisC_2.
- L-Histidinol phosphate => L-Histidinol. L-Histidinol phosphate + H2O <=> L-Histidinol + Orthophosphate (R03013, EC 3.1.3.15). Catalysed by histidinol-phosphatase: hisN (Ms3S1_01900).
- alpha-Isopropylmalate => (2R,3S)-3-Isopropylmalate. (2R,3S)-3-Isopropylmalate <=> alpha-Isopropylmalate (R10170, EC 4.2.1.33). Catalysed by 3-isopropylmalate/(R)-2-methylmalate dehydratase small subunit: leuD.
- (2R,3S)-3-Isopropylmalate => 4-Methyl-2-oxopentanoate. (2R,3S)-3-Isopropylmalate + NAD+ <=> 4-Methyl-2-oxopentanoate + CO2 + NADH + H+ (R10052, EC 1.1.1.85). Catalysed by 3-isopropylmalate dehydrogenase: leuB.
- L-Glutamine => L-Glutamate. 2 L-Glutamate + NADP+ <=> L-Glutamine + 2-Oxoglutarate + NADPH + H+ (R00114, EC 1.4.1.13). Catalysed by glutamate synthase (NADPH) large chain: gltB (Ms3S1_05250).
- L-Histidinol => L-Histidine. L-Histidinol + 2 NAD+ + H2O <=> L-Histidine + 2 NADH + 2 H+ (R01158, EC 1.1.1.23). Catalysed by histidinol dehydrogenase: hisD (Ms3S1_01190).

This pathway is Biosynthesis of amino acids - Methylosinus sp. 3S-1.
KEGG pathway myss01230
Class: Pathway map

This map presents a modular architecture of the biosynthesis pathways of twenty amino acids, which may be viewed as consisting of the core part and its extensions. The core part is the KEGG module for conversion of three-carbon compounds from glyceraldehyde-3P to pyruvate, together with the pathways around serine and glycine. This KEGG module is the most conserved one in the KEGG MODULE database and is found in almost all the completely sequenced genomes. The extensions are the pathways containing the reaction modules RM001, RM033, RM032, and RM002 for biosynthesis of branched-chain amino acids (left) and basic amino acids (bottom), and the pathways for biosynthesis of histidine and aromatic amino acids (top right). It is interesting to note that the so-called essential amino acids that cannot be synthesized in human and other organisms generally appear in these extensions. Furthermore, the bottom extension of basic amino acids appears to be most divergent containing multiple pathways for lysine biosynthesis and multiple gene sets for arginine biosynthesis.

Modules complete in this genome:
- Histidine biosynthesis, PRPP => histidine (M00026)
- Lysine biosynthesis, succinyl-DAP pathway, aspartate => lysine (M00016)
